Cell wall biosynthesis in Lactobacillus reuteri ERR2221127
Subsystem of AGORA2 Lactobacillus reuteri ERR2221127, a genome-scale metabolic model of Lactobacillus reuteri ERR2221127, version 2.01. It holds 47 reactions and 22 genes.
Reactions are grouped by the subsystem they have in other AGORA2 strains.

- N-Acetyl-beta-D-mannosaminyl-1,4-N-acetyl-D- glucosaminyldiphosphoundecaprenol + 45 CDPglycerol <-> 45 CMP + 45 H+ + Prenol-45n teichoic acid in the cytoplasm. CDP-glycerol polyglycerophosphate glycerophosphotransferase, no gene assigned. MetaNetX MNXR28650.
- 45 D-alanine + 45 ATP + Prenol-45n teichoic acid -> 45 AMP + 45 H2O + 45 Diphosphate + Prenol-45n teichoic acid-alanine substituted in the cytoplasm. D-alanine-polyphosphoribitol ligase, encoded by ERR2221127.contigs.RAST.CDS.502 and ERR2221127.contigs.RAST.CDS.501 and ERR2221127.contigs.RAST.CDS.500 and ERR2221127.contigs.RAST.CDS.503. MetaNetX MNXR28649.
- Peptidoglycan polymer (n-1 subunits) + Prenol-45n teichoic acid-alanine substituted <-> glycerol teichoic acid (n=45), linked, D-ala substituted + Undecaprenyl phosphate in the cytoplasm. Teichoic acid D-alanine substituted export, no gene assigned. MetaNetX MNXR28654.
- UDP-N-acetyl-alpha-D-glucosamine(2-) + Undecaprenyl phosphate -> UMP + Undecaprenyl diphospho N-acetyl-glucosamine in the cytoplasm. UDP-N-acetylglucosamine:undecaprenylphosphate N-acetylglucosamine -1-phosphate transferase (EC 2.7.8.33), no gene assigned. MetaNetX MNXR81467.
- H2O + 30 UDP-N-acetyl-D-galactosamine(2-) + 30 UDPglucose <-> minor teichoic acid (acetylgalactosamine glucose phosphate, n=30) + 30 UDP + 30 UMP in the cytoplasm. Minor teichoic acid synthesis (n=30), no gene assigned. MetaNetX MNXR84311.
- UDP-N-acetylmuramoyl-L-alanyl-gamma-D-glutamyl-L-lysyl-D-alanyl-D-alanine + Undecaprenyl phosphate -> Undecaprenyl-diphospho-N-acetylmuramoyl-L-alanyl-gamma-D-glutamyl-L-lysyl-D-alanyl-D-alanine + UMP in the cytoplasm. phospho-N-acetylmuramoyl-pentapeptide-transferase (gamma-glutamate) (EC 2.7.8.13), encoded by ERR2221127.contigs.RAST.CDS.584. MetaNetX MNXR55822.
- Undecaprenyl-diphospho-N-acetylmuramoyl-L-alanyl-gamma-D-glutamyl-L-lysyl-D-alanyl-D-alanine + UDP-N-acetyl-alpha-D-glucosamine(2-) -> H+ + Undecaprenyl-diphospho-N-acetylmuramoyl-(N-acetylglucosamine)-L-alanyl-gamma-D-glutamyl-L-lysyl-D-alanyl-D-alanine + UDP in the cytoplasm. UDP-N-acetylglucosamine-N-acetylmuramyl-(pentapeptide)pyrophosphoryl-undecaprenol N-acetylglucosamine transferase (EC 2.4.1.227), encoded by ERR2221127.contigs.RAST.CDS.586. MetaNetX MNXR55984.
- ATP + Ammonium + Undecaprenyl-diphospho-N-acetylmuramoyl-(N-acetylglucosamine)-L-alanyl-gamma-D-glutamyl-L-lysyl-D-alanyl-D-alanine -> ADP + H+ + phosphate + Undecaprenyl-diphospho-N-acetylmuramoyl-(N-acetylglucosamine)-L-alanyl-D-isoglutaminyl-L-lysyl-D-alanyl-D-alanine in the cytoplasm. glutamine synthetase (uaaGgla) (EC 6.3.1.2), encoded by ERR2221127.contigs.RAST.CDS.131. MetaNetX MNXR83020.
- Undecaprenyl phosphate + UDP-N-acetylmuramoyl-L-alanyl-D-glutamyl-meso-2,6-diaminopimeloyl-D-alanyl-D-alanine -> Undecaprenyl-diphospho-N-acetylmuramoyl-L-alanyl-D-glutamyl-meso-2,6-diaminopimeloyl-D-alanyl-D-alanine + UMP in the cytoplasm. phospho-N-acetylmuramoyl-pentapeptide-transferase (meso-2,6-diaminopimelate) (EC 2.7.8.13), encoded by ERR2221127.contigs.RAST.CDS.584. MetaNetX MNXR4101.
- UDP-N-acetyl-alpha-D-glucosamine(2-) + Undecaprenyl-diphospho-N-acetylmuramoyl-L-alanyl-D-glutamyl-meso-2,6-diaminopimeloyl-D-alanyl-D-alanine -> H+ + Undecaprenyl-diphospho-N-acetylmuramoyl-(N-acetylglucosamine)-L-ala-D-glu-meso-2,6-diaminopimeloyl-D-ala-D-ala + UDP in the cytoplasm. UDP-N-acetylglucosamine-N-acetylmuramyl-(pentapeptide)pyrophosphoryl-undecaprenol N-acetylglucosamine transferase (EC 2.4.1.227), encoded by ERR2221127.contigs.RAST.CDS.586. MetaNetX MNXR55985.
- ATP + Ammonium + Undecaprenyl-diphospho-N-acetylmuramoyl-(N-acetylglucosamine)-L-ala-D-glu-meso-2,6-diaminopimeloyl-D-ala-D-ala -> ADP + H+ + phosphate + Undecaprenyl-diphospho-N-acetylmuramoyl-(N-acetylglucosamine)-L-alanyl-D-glutaminyl-meso-2,6-diaminopimeloyl-D-alanyl-D-alanine in the cytoplasm. glutamine synthetase (uaagmda) (EC 6.3.1.2), encoded by ERR2221127.contigs.RAST.CDS.131. MetaNetX MNXR83021.
- Peptidoglycan polymer (n-1 subunits) + H+ + Undecaprenyl-diphospho-N-acetylmuramoyl-(N-acetylglucosamine)-L-ala-D-glu-meso-2,6-diaminopimeloyl-D-ala-D-ala -> Peptidoglycan polymer (n subunits) + CO2 + Undecaprenyl diphosphate in the cytoplasm. Peptidoglycan subunit synthesis, encoded by ERR2221127.contigs.RAST.CDS.921 or ERR2221127.contigs.RAST.CDS.412. MetaNetX MNXR67415.
- H2O + Undecaprenyl diphosphate -> H+ + phosphate + Undecaprenyl phosphate in the cytoplasm. undecaprenyl-diphosphatase (EC 3.6.1.27), no gene assigned. MetaNetX MNXR55989.
- Peptidoglycan polymer (n-1 subunits) + Prenol-45n teichoic acid-glucose substituted <-> glycerol teichoic acid (n=45), linked, glucose substituted + Undecaprenyl phosphate in the cytoplasm. Teichoic acid glucose substituted export, no gene assigned. MetaNetX MNXR28653.
- Peptidoglycan polymer (n-1 subunits) + Prenol-45n teichoic acid <-> glycerol teichoic acid (n=45), linked, unsubstituted + Undecaprenyl phosphate in the cytoplasm. Teichoic acid unsubstituted export, no gene assigned. MetaNetX MNXR28652.
- Prenol-45n teichoic acid + 45 UDPglucose <-> 45 H+ + Prenol-45n teichoic acid-glucose substituted + 45 UDP in the cytoplasm. Polyglycerol-phosphate alpha-glucosyltransferase, encoded by ERR2221127.contigs.RAST.CDS.699 or ERR2221127.contigs.RAST.CDS.518 or ERR2221127.contigs.RAST.CDS.519. MetaNetX MNXR80491.
- Acetyl-CoA + D-Glucosamine 1-phosphate -> N-Acetyl-D-glucosamine 1-phosphate + CoA + H+ in the cytoplasm. glucosamine-1-phosphate N-acetyltransferase (EC 2.3.1.157), encoded by ERR2221127.contigs.RAST.CDS.813 and ERR2221127.contigs.RAST.CDS.813. MetaNetX MNXR2417.
- ATP + Ammonium + Undecaprenyl-diphospho-N-acetylmuramoyl-(N-acetylglucosamine)-L-alanyl-D-glutamyl-L-lysyl-D-alanyl-D-alanine -> ADP + H+ + phosphate + Undecaprenyl-diphospho-N-acetylmuramoyl-(N-acetylglucosamine)-L-alanyl-D-glutaminyl-L-lysyl-D-alanyl-D-alanine in the cytoplasm. glutamine synthetase (uaaAgld) (EC 6.3.1.2), encoded by ERR2221127.contigs.RAST.CDS.131. MetaNetX MNXR83019.
- Glycerol 3-phosphate + fa6coa,Iso-C16:0 CoA Isohexadecanoyl-CoA <-> 1-hexadecanoyl-sn-glycerol 3-phosphate + CoA in the cytoplasm. Hexadecanoyl(palmitoyl)-glycerol-3-phosphate O-acyltransferase, encoded by ERR2221127.contigs.RAST.CDS.1918 and ERR2221127.contigs.RAST.CDS.549. MetaNetX MNXR80496.
- D-Glucosamine 1-phosphate <-> D-Glucosamine 6-phosphate in the cytoplasm. phosphoglucosamine mutase (EC 5.4.2.10), encoded by ERR2221127.contigs.RAST.CDS.1564 or ERR2221127.contigs.RAST.CDS.1074. MetaNetX MNXR4183.
- Glycerol 3-phosphate + Stearoyl-CoA (n-C18:0CoA) -> 1-octadecanoyl-sn-glycerol 3-phosphate + CoA in the cytoplasm. Stearoyl-glycerol-3-phosphate O-acyltransferase, encoded by ERR2221127.contigs.RAST.CDS.549 and ERR2221127.contigs.RAST.CDS.1918. MetaNetX MNXR92341.
- Glycerol 3-phosphate + Tetradecanoyl-CoA (n-C14:0CoA) <-> 1-tetradecanoyl-sn-glycerol 3-phosphate + CoA in the cytoplasm. Tetradecanoyl-CoA(myristoyl)-glycerol-3-phosphate O-acyltransferase, encoded by ERR2221127.contigs.RAST.CDS.1918 and ERR2221127.contigs.RAST.CDS.549. MetaNetX MNXR28660.
- dTDP-4-dehydro-6-deoxy-alpha-D-glucose(2-) -> dTDP-4-dehydro-6-deoxy-L-mannose(2-) in the cytoplasm. DTDP-4-Dehydrorhamnose 3, 5-Epimerase (EC 5.1.3.13), encoded by ERR2221127.contigs.RAST.CDS.1086. MetaNetX MNXR74752.
- Myristoyllipoteichoic acid (n=24), linked, unsubstituted + 24 UDPglucose <-> 24 H+ + Myristoyllipoteichoic acid (n=24), linked, glucose substituted + 24 UDP in the cytoplasm. Myristoyl-lipoteichoic acid synthesis n=24 linked glucose substituted, encoded by ERR2221127.contigs.RAST.CDS.699 or ERR2221127.contigs.RAST.CDS.518 or ERR2221127.contigs.RAST.CDS.519. MetaNetX MNXR80535.
- Palmitoyllipoteichoic acid (n=24), linked, unsubstituted + 24 UDPglucose <-> 24 H+ + Palmitoyllipoteichoic acid (n=24), linked, glucose substituted + 24 UDP in the cytoplasm. Palmitoyl-lipoteichoic acid synthesis n=24 linked glucose substituted, encoded by ERR2221127.contigs.RAST.CDS.519 or ERR2221127.contigs.RAST.CDS.699 or ERR2221127.contigs.RAST.CDS.518. MetaNetX MNXR80534.
- Stearoyllipoteichoic acid (n=24), linked, unsubstituted + 24 UDPglucose <-> 24 H+ + Stearoyllipoteichoic acid (n=24), linked, glucose substituted + 24 UDP in the cytoplasm. Stearoyl-lipoteichoic acsd synthesis n=24 linked glucose substituted, encoded by ERR2221127.contigs.RAST.CDS.519 or ERR2221127.contigs.RAST.CDS.518 or ERR2221127.contigs.RAST.CDS.699. MetaNetX MNXR80536.
- Anteisopentadecanoyllipoteichoic acid (n=24), linked, unsubstituted + 24 UDPglucose <-> Anteisopentadecanoyllipoteichoic acid (n=24), linked, glucose substituted + 24 H+ + 24 UDP in the cytoplasm. Anteisopentadecanoyl-lipoteichoic acid synthesis n=24 linked glucose substituted, encoded by ERR2221127.contigs.RAST.CDS.699 or ERR2221127.contigs.RAST.CDS.518 or ERR2221127.contigs.RAST.CDS.519. MetaNetX MNXR80541.
- Anteisoheptadecanoyllipoteichoic acid (n=24), linked, unsubstituted + 24 UDPglucose <-> Anteisoheptadecanoyllipoteichoic acid (n=24), linked, glucose substituted + 24 H+ + 24 UDP in the cytoplasm. Anteisoheptadecanoyl-lipoteichoic acid synthesis n=24 linked glucose substituted, encoded by ERR2221127.contigs.RAST.CDS.519 or ERR2221127.contigs.RAST.CDS.699 or ERR2221127.contigs.RAST.CDS.518. MetaNetX MNXR80538.
- Isotetradecanoyllipoteichoic acid (n=24), linked, unsubstituted + 24 UDPglucose <-> 24 H+ + Isotetradecanoyllipoteichoic acid (n=24), linked, glucose substituted + 24 UDP in the cytoplasm. Isotetradecanoyl-lipoteichoic acid synthesis n=24 linked glucose substituted, encoded by ERR2221127.contigs.RAST.CDS.519 or ERR2221127.contigs.RAST.CDS.518 or ERR2221127.contigs.RAST.CDS.699. MetaNetX MNXR80539.
- Isopentadecanoyllipoteichoic acid (n=24), linked, unsubstituted + 24 UDPglucose <-> 24 H+ + Isopentadecanoyllipoteichoic acid (n=24), linked, glucose substituted + 24 UDP in the cytoplasm. Isopentadecanoyl-lipoteichoic acid synthesis n=24 linked glucose substituted, encoded by ERR2221127.contigs.RAST.CDS.699 or ERR2221127.contigs.RAST.CDS.518 or ERR2221127.contigs.RAST.CDS.519. MetaNetX MNXR80540.
- Isohexadecanoyllipoteichoic acid (n=24), linked, unsubstituted + 24 UDPglucose <-> 24 H+ + Isohexadecanoyllipoteichoic acid (n=24), linked, glucose substituted + 24 UDP in the cytoplasm. Isohexadecanoyl-lipoteichoic acid synthesis n=24 linked glucose substituted, encoded by ERR2221127.contigs.RAST.CDS.519 or ERR2221127.contigs.RAST.CDS.699 or ERR2221127.contigs.RAST.CDS.518. MetaNetX MNXR80542.
- Isoheptadecanoyllipoteichoic acid (n=24), linked, unsubstituted + 24 UDPglucose <-> 24 H+ + Isoheptadecanoyllipoteichoic acid (n=24), linked, glucose substituted + 24 UDP in the cytoplasm. Isoheptadecanoyl-lipoteichoic acid synthesis n=24 linked glucose substituted, encoded by ERR2221127.contigs.RAST.CDS.699 or ERR2221127.contigs.RAST.CDS.518 or ERR2221127.contigs.RAST.CDS.519. MetaNetX MNXR80537.
- 24 D-alanine + 24 ATP + Myristoyllipoteichoic acid (n=24), linked, unsubstituted -> 24 AMP + 24 H2O + Myristoyllipoteichoic acid (n=24), linked, D-alanine substituted + 24 Diphosphate in the cytoplasm. Myristoyl-lipoteichoic acid synthesis n=24 unlinked D-alanine substituted, encoded by ERR2221127.contigs.RAST.CDS.503. MetaNetX MNXR94336.
- 24 D-alanine + 24 ATP + Palmitoyllipoteichoic acid (n=24), linked, unsubstituted -> 24 AMP + 24 H2O + Palmitoyllipoteichoic acid (n=24), linked, D-alanine substituted + 24 Diphosphate in the cytoplasm. Palmitoyl-lipoteichoic acid synthesis n=24 unlinked D-alanine substituted, encoded by ERR2221127.contigs.RAST.CDS.503. MetaNetX MNXR28773.
- 24 D-alanine + 24 ATP + Stearoyllipoteichoic acid (n=24), linked, unsubstituted -> 24 AMP + 24 H2O + 24 Diphosphate + Stearoyllipoteichoic acid (n=24), linked, D-alanine substituted in the cytoplasm. Stearoyl-lipoteichoic acid synthesis n=24 unlinked D-alanine substituted, encoded by ERR2221127.contigs.RAST.CDS.503. MetaNetX MNXR28775.
- Anteisopentadecanoyllipoteichoic acid (n=24), linked, unsubstituted + 24 D-alanine + 24 ATP -> Anteisopentadecanoyllipoteichoic acid (n=24), linked, D-alanine substituted + 24 AMP + 24 H2O + 24 Diphosphate in the cytoplasm. Anteisopentadecanoyl-lipoteichoic acid synthesis n=24 unlinked D-alanine substituted, encoded by ERR2221127.contigs.RAST.CDS.503. MetaNetX MNXR80543.
- Anteisoheptadecanoyllipoteichoic acid (n=24), linked, unsubstituted + 24 D-alanine + 24 ATP -> Anteisoheptadecanoyllipoteichoic acid (n=24), linked, D-alanine substituted + 24 AMP + 24 H2O + 24 Diphosphate in the cytoplasm. Anteisoheptadecanoyl-lipoteichoic acid synthesis n=24 unlinked D-alanine substituted, encoded by ERR2221127.contigs.RAST.CDS.503. MetaNetX MNXR28777.
- 24 D-alanine + 24 ATP + Isotetradecanoyllipoteichoic acid (n=24), linked, unsubstituted -> 24 AMP + 24 H2O + Isotetradecanoyllipoteichoic acid (n=24), linked, D-alanine substituted + 24 Diphosphate in the cytoplasm. Isotetradecanoyl-lipoteichoic acid synthesis n=24 unlinked D-alanine substituted, encoded by ERR2221127.contigs.RAST.CDS.503. MetaNetX MNXR28778.
- 24 D-alanine + 24 ATP + Isopentadecanoyllipoteichoic acid (n=24), linked, unsubstituted -> 24 AMP + 24 H2O + Isopentadecanoyllipoteichoic acid (n=24), linked, D-alanine substituted + 24 Diphosphate in the cytoplasm. Isopentadecanoyl-lipoteichoic acid synthesis n=24 unlinked D-alanine substituted, encoded by ERR2221127.contigs.RAST.CDS.503. MetaNetX MNXR28779.
- 24 D-alanine + 24 ATP + Isohexadecanoyllipoteichoic acid (n=24), linked, unsubstituted -> 24 AMP + 24 H2O + Isohexadecanoyllipoteichoic acid (n=24), linked, D-alanine substituted + 24 Diphosphate in the cytoplasm. Isohexadecanoyl-lipoteichoic acid synthesis n=24 unlinked D-alanine substituted, encoded by ERR2221127.contigs.RAST.CDS.503. MetaNetX MNXR28781.
- 24 D-alanine + 24 ATP + Isoheptadecanoyllipoteichoic acid (n=24), linked, unsubstituted -> 24 AMP + 24 H2O + Isoheptadecanoyllipoteichoic acid (n=24), linked, D-alanine substituted + 24 Diphosphate in the cytoplasm. Isoheptadecanoyl-lipoteichoic acid synthesis n=24 unlinked D-alanine substituted, encoded by ERR2221127.contigs.RAST.CDS.503. MetaNetX MNXR28776.
- H+ + NADPH + UDP-N-acetyl-3-O-(1-carboxyvinyl)-D-glucosamine -> NADP+ + UDP-N-acetylmuramate in the cytoplasm. UDP-N-acetylenolpyruvoylglucosamine reductase (EC 1.1.1.158), encoded by ERR2221127.contigs.RAST.CDS.1080. MetaNetX MNXR55988.
- L-alanine + ATP + UDP-N-acetylmuramate -> ADP + H+ + phosphate + UDP-N-acetylmuramoyl-L-alanine in the cytoplasm. UDP-N-acetylmuramoyl-L-alanine synthetase (EC 6.3.2.8), encoded by ERR2221127.contigs.RAST.CDS.691. MetaNetX MNXR55986.
- ATP + D-Glutamate + UDP-N-acetylmuramoyl-L-alanine -> ADP + H+ + phosphate + UDP-N-acetylmuramoyl-L-alanyl-D-glutamate in the cytoplasm. UDP-N-acetylmuramoyl-L-alanyl-D-glutamate synthetase (EC 6.3.2.9), encoded by ERR2221127.contigs.RAST.CDS.585. MetaNetX MNXR5205.
- meso-2,6-Diaminoheptanedioate + ATP + UDP-N-acetylmuramoyl-L-alanyl-D-glutamate -> ADP + H+ + phosphate + UDP-N-acetylmuramoyl-L-alanyl-D-gamma-glutamyl-meso-2,6-diaminopimelate in the cytoplasm. UDP-N-acetylmuramoyl-L-alanyl-D-glutamyl-meso-2,6-diaminopimelate synthetase (EC 6.3.2.13), no gene assigned. MetaNetX MNXR5186.
- D-Alanyl-D-alanine + ATP + UDP-N-acetylmuramoyl-L-alanyl-D-gamma-glutamyl-meso-2,6-diaminopimelate -> ADP + H+ + phosphate + UDP-N-acetylmuramoyl-L-alanyl-D-glutamyl-meso-2,6-diaminopimeloyl-D-alanyl-D-alanine in the cytoplasm. UDP-N-acetylmuramoyl-L-alanyl-D-glutamyl-meso-2,6-diaminopimeloyl-D-alanyl-D-alanine synthetase (EC 6.3.2.15), no gene assigned. MetaNetX MNXR5251.
- Farnesyl diphosphate + 8 Isopentenyl diphosphate -> 8 Diphosphate + Undecaprenyl diphosphate in the cytoplasm. Undecaprenyl diphosphate synthase (EC 2.5.1.31), encoded by ERR2221127.contigs.RAST.CDS.2005. MetaNetX MNXR55990.

Genes: ERR2221127.contigs.RAST.CDS.502, ERR2221127.contigs.RAST.CDS.501, ERR2221127.contigs.RAST.CDS.500, ERR2221127.contigs.RAST.CDS.503, ERR2221127.contigs.RAST.CDS.813, ERR2221127.contigs.RAST.CDS.131, ERR2221127.contigs.RAST.CDS.1918, ERR2221127.contigs.RAST.CDS.549, ERR2221127.contigs.RAST.CDS.584, ERR2221127.contigs.RAST.CDS.921, ERR2221127.contigs.RAST.CDS.412, ERR2221127.contigs.RAST.CDS.1564, ERR2221127.contigs.RAST.CDS.1074, ERR2221127.contigs.RAST.CDS.699, ERR2221127.contigs.RAST.CDS.518, ERR2221127.contigs.RAST.CDS.519, ERR2221127.contigs.RAST.CDS.1086, ERR2221127.contigs.RAST.CDS.586, ERR2221127.contigs.RAST.CDS.585, ERR2221127.contigs.RAST.CDS.691, ERR2221127.contigs.RAST.CDS.1080, ERR2221127.contigs.RAST.CDS.2005